One subsystem of Path2Models BMID000000141655, a genome-scale metabolic model of Desulforudis audaxviator (strain MP104C): 19 reactions and 24 genes.
The model assigns no subsystems; reactions are grouped by the KEGG pathway of their KEGG reaction, so a group may be only a fragment of its pathway. Arrows are two-way because the pipeline did not curate directions.

- succinate(2-) + Ubiquinone <-> Ubiquinol + fumarate(2-) in the intracellular. Succinate:ubiquinone oxidoreductase (EC 1.3.5.1), encoded by Daud_1249 or Daud_1929 or Daud_1930 or Daud_1931. KEGG R02164.
- H2O + fumarate(2-) <-> (S)-malate in the intracellular. (S)-malate hydro-lyase (fumarate-forming) (EC 4.2.1.2), encoded by Daud_1253 or Daud_1254. KEGG R01082.
- H(+) + NADH(2-) + oxaloacetate <-> NAD(+) + (S)-malate in the intracellular. (S)-malate:NAD+ oxidoreductase (EC 1.1.1.299, 1.1.1.37, 1.1.1.38), encoded by Daud_1121. KEGG R00342.
- NAD(+) + isocitrate(3-) <-> NADH(2-) + CO(2) + 2-oxoglutarate in the intracellular. Isocitrate:NAD+ oxidoreductase (decarboxylating) (EC 1.1.1.286, 1.1.1.41), encoded by Daud_1038. KEGG R00709.
- 2 H(+) + CO(2) + 2 reduced ferredoxin + succinyl-CoA(5-) <-> CoA + 2 oxidized ferredoxin + 2-oxoglutarate in the intracellular. 2-oxoglutarate:ferredoxin oxidoreductase (decarboxylating) (EC 1.2.7.3), encoded by Daud_1606 or Daud_1607 or Daud_1608 or Daud_1609 or Daud_2072 or Daud_2075. KEGG R01197.
- 2 H(+) + 2-oxoglutarate + Thiamine diphosphate <-> CO(2) + 3-Carboxy-1-hydroxypropyl-ThPP in the intracellular. R00621 (EC 1.2.4.2), encoded by Daud_1606 or Daud_1607 or Daud_1608 or Daud_1609 or Daud_2072 or Daud_2075. KEGG R00621.
- [Dihydrolipoyllysine-residue succinyltransferase] S-succinyldihydrolipoyllysine + Thiamine diphosphate <-> 3-Carboxy-1-hydroxypropyl-ThPP + Enzyme N6-(lipoyl)lysine in the intracellular. R03316 (EC 1.2.4.2), encoded by Daud_1606 or Daud_1607 or Daud_1608 or Daud_1609 or Daud_2072 or Daud_2075. KEGG R03316.
- H(+) + NADH(2-) + Enzyme N6-(lipoyl)lysine <-> dihydrolipoylprotein + NAD(+) in the intracellular. enzyme N6-(dihydrolipoyl)lysine:NAD+ oxidoreductase (EC 1.8.1.4), encoded by Daud_1606 or Daud_1607 or Daud_1608 or Daud_1609 or Daud_2072 or Daud_2075 or Daud_1962 or Daud_1963 or Daud_1964 or Daud_1965 or Daud_1966. KEGG R07618.
- dihydrolipoylprotein + succinyl-CoA(5-) <-> CoA + [Dihydrolipoyllysine-residue succinyltransferase] S-succinyldihydrolipoyllysine in the intracellular. succinyl-CoA:enzyme N6-(dihydrolipoyl)lysine S-succinyltransferase (EC 2.3.1.61), encoded by Daud_1606 or Daud_1607 or Daud_1608 or Daud_1609 or Daud_2072 or Daud_2075. KEGG R02570.
- dihydrolipoylprotein + acetyl-CoA(4-) <-> CoA + [Dihydrolipoyllysine-residue acetyltransferase] S-acetyldihydrolipoyllysine in the intracellular. acetyl-CoA:enzyme N6-(dihydrolipoyl)lysine S-acetyltransferase (EC 2.3.1.12), encoded by Daud_1962 or Daud_1963 or Daud_1964 or Daud_1965 or Daud_1966. KEGG R02569.
- H(+) + [Dihydrolipoyllysine-residue acetyltransferase] S-acetyldihydrolipoyllysine + Thiamine diphosphate <-> 2-Hydroxyethyl-ThPP + Enzyme N6-(lipoyl)lysine in the intracellular. R03270 (EC 1.2.4.1), encoded by Daud_1962 or Daud_1963 or Daud_1964 or Daud_1965 or Daud_1966. KEGG R03270.
- H(+) + H(+) + pyruvate + Thiamine diphosphate <-> CO(2) + 2-Hydroxyethyl-ThPP in the intracellular. pyruvate:thiamin diphosphate acetaldehydetransferase (decarboxylating) (EC 1.2.4.1, 2.2.1.6, 4.1.1.1), encoded by Daud_0352 or Daud_0353 or Daud_1962 or Daud_1963 or Daud_1964 or Daud_1965 or Daud_1966. KEGG R00014.
- CO(2) + ADP + phosphoenolpyruvate <-> ATP + oxaloacetate in the intracellular. ATP:oxaloacetate carboxy-lyase (transphosphorylating;phosphoenolpyruvate-forming) (EC 4.1.1.49), encoded by Daud_1563 or Daud_0773. KEGG R00341.
- H(+) + oxaloacetate + GTP <-> CO(2) + GDP(2-) + phosphoenolpyruvate in the intracellular. GTP:oxaloacetate carboxy-lyase (adding GTP;phosphoenolpyruvate-forming) (EC 4.1.1.32), encoded by Daud_0773 or Daud_1563. KEGG R00431.
- H(+) + CO(2) + reduced ferredoxin + acetyl-CoA(4-) <-> CoA + oxidized ferredoxin + pyruvate in the intracellular. pyruvate:ferredoxin 2-oxidoreductase (CoA-acetylating) (EC 1.2.7.-, 1.2.7.1), encoded by Daud_1962 or Daud_1963 or Daud_1964 or Daud_1965 or Daud_1966. KEGG R01196.
- pyruvate + ATP + bicarbonate <-> H(+) + oxaloacetate + ADP + phosphate in the intracellular. Pyruvate:carbon-dioxide ligase (ADP-forming) (EC 6.4.1.1), encoded by Daud_1015. KEGG R00344.
- H(+) + CO(2) + phosphoenolpyruvate + IDP <-> ITP(3-) + oxaloacetate in the intracellular. ITP:oxaloacetate carboxy-lyase (adding ITP; phosphoenolpyruvate-forming) (EC 4.1.1.32, 4.1.1.49), encoded by Daud_0773 or Daud_1563. KEGG R00726.
- H(+) + oxalatosuccinate(3-) <-> CO(2) + 2-oxoglutarate in the intracellular. oxalosuccinate carboxy-lyase (2-oxoglutarate-forming) (EC 1.1.1.41, 1.1.1.42, 4.1.1.-), encoded by Daud_1038. KEGG R00268.
- H(+) + oxalatosuccinate(3-) + NADPH <-> NADP(+) + isocitrate(3-) in the intracellular. Isocitrate:NADP+ oxidoreductase (EC 1.1.1.42), encoded by Daud_1038. KEGG R01899.

Genes: Daud_1563, Daud_0773, Daud_1962, Daud_1963, Daud_1964, Daud_1965, Daud_1966, Daud_1606, Daud_1607, Daud_1608, Daud_1609, Daud_2072, Daud_2075, Daud_1038, Daud_1253, Daud_1254, Daud_1121, Daud_0352, Daud_0353, Daud_1015, Daud_1249, Daud_1929, Daud_1930, Daud_1931

Subsystem: Citrate cycle (TCA cycle)